Propanoate metabolism in Homo sapiens
Subsystem of blankName (saracardoso/Metabolic_Models), a genome-scale metabolic model of Homo sapiens. It holds 21 reactions and 45 genes.

- ATP + CoA + propanoate -> AMP + PPi + propanoyl-CoA in the cytosol. MAR00153 (EC 6.2.1.17, 6.2.1.1, 3.1.2.2), encoded by ACSS3 or ACSS2 or ACSS1. PMID 11013297, 11013297, 10843999, 11150295, 1924964, 2009071, 7341659. Closed in the default model.
- AMP + H+ + propanoyl-CoA -> CoA + propinol adenylate in the cytosol. MAR04331 (EC 6.2.1.17, 6.2.1.1), encoded by ACSS3 or ACSS2 or ACSS1. PMID 10843999, 1924964, 2009071, 2884217, 7341659. Closed in the default model.
- H2O + OAA + propanoyl-CoA -> 2-methylcitrate + CoA + H+ in the cytosol. MAR08078, no gene assigned.
- 2-oxobutyrate + CoA + NAD+ -> CO2 + NADH + propanoyl-CoA in the mitochondria. MAR03800 (EC 1.2.7.2), encoded by BCKDHB and DLD and DBT and BCKDHA. PMID 2649080, 283398, 3718468, 9381974.
- FAD + propanoyl-CoA -> acrylyl-CoA + FADH2 in the mitochondria. MAR03212 (EC 1.3.99.3), encoded by ACAD10 or ACADM or ACADS or ACAD8 or ACAD9 or ACADSB or ACAD11. Closed in the default model.
- AMP + PPi + propanoyl-CoA -> ATP + CoA + propanoate in the mitochondria. MAR03797 (EC 6.2.1.17), encoded by ACSS3 or ACSS2 or ACSS1. PMID 10843999, 11150295, 1924964, 2009071, 7341659. Closed in the default model.
- ATP + H+ + propanoate -> PPi + propinol adenylate in the mitochondria. MAR04460 (EC 6.2.1.1, 6.2.1.17), encoded by ACSS3 or ACSS2 or ACSS1. PMID 10843999, 1924964, 2009071, 2884217, 7341659. Closed in the default model.
- 2 propanoyl-CoA -> CoA + 2-Methyl-3-Oxo-Valeryl Coenzyme A in the mitochondria. Formation of 2-Methyl-3-Oxo-Valeryl Coa (EC 2.3.1.9), encoded by ACAT1. Closed in the default model.
- H2O + 2-Methyl-3-Oxo-Valeryl Coenzyme A -> CoA + H+ + 2-Methyl-3-Oxo-Valerate in the mitochondria. Formation of 2-Methyl-3-Oxo-Valerate, no gene assigned. Closed in the default model.
- H+ + malonyl-CoA -> acetyl-CoA + CO2 in the cytosol. MAR04105 (EC 4.1.1.9), encoded by MLYCD. PMID 101148, 10455107, 15003260, 4180063, 4731972, 5578610, 9869665. Closed in the default model.
- H+ + malonyl-CoA -> acetyl-CoA + CO2 in the mitochondria. MAR04106 (EC 4.1.1.9), encoded by MLYCD. PMID 101148, 10455107, 15003260, 4180063, 4731972, 5578610, 9869665. Closed in the default model.
- H+ + malonyl-CoA -> acetyl-CoA + CO2 in the peroxisome. MAR04107 (EC 4.1.1.9), encoded by MLYCD. PMID 101148, 10455107, 15003260, 4180063, 4731972, 5578610, 9869665. Closed in the default model.
- ATP + H+ + propanoate -> PPi + propinol adenylate in the cytosol. MAR04459 (EC 6.2.1.1, 6.2.1.17), encoded by ACSS3 or ACSS2 or ACSS1. PMID 10843999, 1924964, 2009071, 2884217, 7341659. Closed in the default model.
- acetoacetate + H+ -> acetone + CO2 in the mitochondria. MAR04464 (EC 4.1.1.4), no gene assigned. PMID 4076528, 4624981, 963888. Closed in the default model.
- 3-hydroxypropionyl-CoA + H2O -> CoA + H+ + hydracrylate in the mitochondria. MAR04741 (EC 3.1.2.4), encoded by HIBCH. PMID 10989434, 8188708, 8824301.
- hydracrylate + NAD+ -> 3-oxopropanoate + H+ + NADH in the mitochondria. MAR04497 (EC 1.1.1.59), encoded by DHCR24. PMID 13672942. Closed in the default model.
- 3-oxopropanoate + CoA + NAD+ -> acetyl-CoA + CO2 + NADH in the mitochondria. MAR04282 (EC 1.2.1.18, 1.2.1.27), encoded by ALDH6A1. PMID 10989432, 1527093, 2768248, 4285894. Closed in the default model.
- 2 H+ + malonyl-CoA + NADPH -> H2O + NADP+ + 3-oxopropionyl-CoA in the mitochondria. MAR09803, no gene assigned. Closed in the default model.
- 3-hydroxypropionyl-CoA + NADP+ -> H+ + NADPH + 3-oxopropionyl-CoA in the mitochondria. MAR09804 (EC 1.1.1.-), encoded by HSD17B14 or HSD3B7 or DHRS2 or HTATIP2 or RDH10 or MDH1B or RDH12 or CBR4 or CTBP1 or RDH13 or BDH2 or HSD11B1L or SDR9C7 or SDR16C5 or HSD11B2 or SDR42E2 or SDR42E1 or WWOX or AKR1C1 or ADH5 or AKR1B10 or HSD17B11 or AKR1C4 or HSD17B8 or AKR1B15 or RDH14. Closed in the default model.
- ATP + CoA + propanoate -> ADP + Pi + propanoyl-CoA in the cytosol. Acetate Coenzyme A Ligase (ADP-Forming) (EC 6.2.1.13), encoded by ACSS2. PMID 10843999.
- H+ + NADH + 2-Methyl-3-Oxo-Valerate -> NAD+ + 2-Methyl-3-Hydroxy-Valerate in the cytosol. Formation of 2-Methyl-3-Hydroxy-Valerate, no gene assigned. Closed in the default model.